Cardiolipin Biosynthesis CL(18:1(9Z)/20:5(5Z,8Z,11Z,14Z,17Z)/22:5(4Z,7Z,10Z,13Z,16Z)/18:4(6Z,9Z,12Z,15Z)) (SMP0215875, PW217568)

Organism: Homo sapiens
Category: Metabolite Pathway / Metabolic

Description
Cardiolipin (CL) is an important component of the inner mitochondrial membrane where it constitutes about 20% of the total lipid composition. It is essential for the optimal function of numerous enzymes that are involved in mitochondrial energy metabolism (Wikipedia). Cardiolipin biosynthesis occurs mainly in the mitochondria, but there also exists an alternative synthesis route for CDP-diacylglycerol that takes place in the endoplasmic reticulum. This second route may supplement this pathway. All membrane-localized enzymes are coloured dark green in the image. First, dihydroxyacetone phosphate (or glycerone phosphate) from glycolysis is used by the cytosolic enzyme glycerol-3-phosphate dehydrogenase [NAD(+)] to synthesize sn-glycerol 3-phosphate. Second, the mitochondrial outer membrane enzyme glycerol-3-phosphate acyltransferase esterifies an acyl-group to the sn-1 position of sn-glycerol 3-phosphate to form 1-acyl-sn-glycerol 3-phosphate (lysophosphatidic acid or LPA). Third, the enzyme 1-acyl-sn-glycerol-3-phosphate acyltransferase converts LPA into phosphatidic acid (PA or 1,2-diacyl-sn-glycerol 3-phosphate) by esterifying an acyl-group to the sn-2 position of the glycerol backbone. PA is then transferred to the inner mitochondrial membrane to continue cardiolipin synthesis. Fourth, magnesium-dependent phosphatidate cytidylyltransferase catalyzes the conversion of PA into CDP-diacylglycerol. Fifth, CDP-diacylglycerol--glycerol-3-phosphate 3-phosphatidyltransferase synthesizes phosphatidylglycerophosphate (PGP). Sixth, phosphatidylglycerophosphatase and protein-tyrosine phosphatase dephosphorylates PGP to form phosphatidylglycerol (PG). Last, cardiolipin synthase catalyzes the synthesis of cardiolipin by transferring a phosphatidyl group from a second CDP-diacylglycerol to PG. It requires a divalent metal cation cofactor.

Reactions among these elements
1. Dihydroxyacetone phosphate + NADH => Glycerol 3-phosphate + NAD; catalyst: Glycerol-3-phosphate dehydrogenase [NAD(+)], cytoplasmic (GPD1)
2. CDP-DG(18:1(9Z)/20:5(5Z,8Z,11Z,14Z,17Z)) + Glycerol 3-phosphate => PGP(18:1(9Z)/20:5(5Z,8Z,11Z,14Z,17Z)) + Cytidine monophosphate; catalyst: CDP-diacylglycerol--glycerol-3-phosphate 3-phosphatidyltransferase, mitochondrial
3. Oleoyl-CoA + Glycerol 3-phosphate => Coenzyme A + LysoPA(18:1(9Z)/0:0); catalyst: Glycerol-3-phosphate acyltransferase (GPAM), glycerol-3-phosphate acyltransferase
4. LysoPA(18:1(9Z)/0:0) + Eicosapentaenoyl-CoA => Coenzyme A + PA(18:1(9Z)/20:5(5Z,8Z,11Z,14Z,17Z)); catalyst: 1-Acyl-sn-glycerol-3-phosphate acyltransferase epsilon

Proteins
Glycerol-3-phosphate dehydrogenase [NAD(+)], cytoplasmic (GPD1, P21695); 1-Acyl-sn-glycerol-3-phosphate acyltransferase epsilon (AGPAT5, Q9NUQ2); Phosphatidate cytidylyltransferase 2 (CDS2, O95674); CDP-diacylglycerol--glycerol-3-phosphate 3-phosphatidyltransferase, mitochondrial (PGS1, Q32NB8); Phosphatidylglycerophosphatase and protein-tyrosine phosphatase 1 (PTPMT1, Q8WUK0); Cardiolipin synthase (CRLS1, Q9UJA2); Glycerol-3-phosphate acyltransferase

Genes in the diagram
GPAM

Metabolites
CDP-DG(18:1(9Z)/20:5(5Z,8Z,11Z,14Z,17Z)); Coenzyme A; Cytidine monophosphate; Cytidine triphosphate; Dihydroxyacetone phosphate; Eicosapentaenoyl-CoA; Glycerol 3-phosphate; Hydrogen Ion; LysoPA(18:1(9Z)/0:0); NAD; NADH; Oleoyl-CoA; PA(18:1(9Z)/20:5(5Z,8Z,11Z,14Z,17Z)); PG(16:0/16:0); PGP(18:1(9Z)/20:5(5Z,8Z,11Z,14Z,17Z)); Phosphate; Pyrophosphate; Water

References
PMID 16678169, PMID 21173190, PMID 22409430, PMID 18238778, PMID 24549054, PMID 7772607, PMID 14702039, PMID 17974005